A KEGG organism pathway
Organism: Legionella pneumophila subsp. pneumophila HL06041035 (serogroup 1) (Prokaryotes > Bacteria > other Gammaproteobacteria > Legionella)
Genes are placed on KEGG's reference pathway by orthology. The organism may not use every step.

Reaction sequence 1
(1) D-Fructose 6-phosphate <=> D-Mannose 6-phosphate. D-Mannose 6-phosphate <=> D-Fructose 6-phosphate (R00772, EC 5.3.1.8). Catalysed by mannose-1-phosphate guanylyltransferase / mannose-6-phosphate isomerase: cpsB (LPV_3245).
(2) D-Mannose 6-phosphate <=> D-Mannose 1-phosphate (R01818, EC 5.4.2.8). Catalysed by phosphomannomutase / phosphoglucomutase: algC (LPV_2811).
(3) D-Mannose 1-phosphate => GDP-mannose. GTP + D-Mannose 1-phosphate <=> Diphosphate + GDP-mannose (R00885, EC 2.7.7.13). Catalysed by mannose-1-phosphate guanylyltransferase / mannose-6-phosphate isomerase: cpsB.

Further reactions
D-Fructose 6-phosphate => D-Fructose 1,6-bisphosphate. ATP + D-Fructose 6-phosphate <=> ADP + D-Fructose 1,6-bisphosphate (R00756, EC 2.7.1.11). Catalysed by ATP-dependent phosphofructokinase / diphosphate-dependent phosphofructokinase: pfp (LPV_2187).
D-Fructose 6-phosphate <=> D-Fructose 1,6-bisphosphate. Diphosphate + D-Fructose 6-phosphate <=> Orthophosphate + D-Fructose 1,6-bisphosphate (R00764, EC 2.7.1.90). Catalysed by ATP-dependent phosphofructokinase / diphosphate-dependent phosphofructokinase: pfp.
D-Fructose 1,6-bisphosphate <=> D-Glyceraldehyde 3-phosphate. D-Fructose 1,6-bisphosphate <=> Glycerone phosphate + D-Glyceraldehyde 3-phosphate (R01068, EC 4.1.2.13). Catalysed by fructose-bisphosphate aldolase, class I: alf (LPV_0572).
D-Glyceraldehyde 3-phosphate <=> Glycerone phosphate (R01015, EC 5.3.1.1). Catalysed by triosephosphate isomerase (TIM): tpi (LPV_3143).
D-Fructose 1-phosphate <=> Glycerone phosphate + D-Glyceraldehyde (R02568, EC 4.1.2.13). Catalysed by fructose-bisphosphate aldolase, class I: alf.

Name of this pathway: Fructose and mannose metabolism - Legionella pneumophila subsp. pneumophila HL06041035 (serogroup 1)
KEGG pathway lph00051
Class: Metabolism > Carbohydrate metabolism

Modules complete in this genome
GDP-Man biosynthesis, Fru-6P => GDP-Man (M01000)
